Cardiolipin Biosynthesis CL(a-13:0/18:0/i-24:0/i-24:0) (SMP0239725)

Organism: Homo sapiens
Category: Metabolite Pathway / Metabolic

Description:
Cardiolipin (CL) is an important component of the inner mitochondrial membrane where it constitutes about 20% of the total lipid composition. It is essential for the optimal function of numerous enzymes that are involved in mitochondrial energy metabolism (Wikipedia). Cardiolipin biosynthesis occurs mainly in the mitochondria, but there also exists an alternative synthesis route for CDP-diacylglycerol that takes place in the endoplasmic reticulum. This second route may supplement this pathway. All membrane-localized enzymes are coloured dark green in the image. First, dihydroxyacetone phosphate (or glycerone phosphate) from glycolysis is used by the cytosolic enzyme glycerol-3-phosphate dehydrogenase [NAD(+)] to synthesize sn-glycerol 3-phosphate. Second, the mitochondrial outer membrane enzyme glycerol-3-phosphate acyltransferase esterifies an acyl-group to the sn-1 position of sn-glycerol 3-phosphate to form 1-acyl-sn-glycerol 3-phosphate (lysophosphatidic acid or LPA). Third, the enzyme 1-acyl-sn-glycerol-3-phosphate acyltransferase converts LPA into phosphatidic acid (PA or 1,2-diacyl-sn-glycerol 3-phosphate) by esterifying an acyl-group to the sn-2 position of the glycerol backbone. PA is then transferred to the inner mitochondrial membrane to continue cardiolipin synthesis. Fourth, magnesium-dependent phosphatidate cytidylyltransferase catalyzes the conversion of PA into CDP-diacylglycerol. Fifth, CDP-diacylglycerol--glycerol-3-phosphate 3-phosphatidyltransferase synthesizes phosphatidylglycerophosphate (PGP). Sixth, phosphatidylglycerophosphatase and protein-tyrosine phosphatase dephosphorylates PGP to form phosphatidylglycerol (PG). Last, cardiolipin synthase catalyzes the synthesis of cardiolipin by transferring a phosphatidyl group from a second CDP-diacylglycerol to PG. It requires a divalent metal cation cofactor.

Reactions among these elements:
1. Dihydroxyacetone phosphate + NADH => Glycerol 3-phosphate + NAD; catalysed by Glycerol-3-phosphate dehydrogenase [NAD(+)], cytoplasmic (GPD1)
2. Anteisotridecanoyl-CoA + Glycerol 3-phosphate => Coenzyme A + LysoPA(a-13:0/0:0); catalysed by Glycerol-3-phosphate acyltransferase (GPAM)

Proteins:
Glycerol-3-phosphate dehydrogenase [NAD(+)], cytoplasmic (GPD1, P21695); 1-Acyl-sn-glycerol-3-phosphate acyltransferase epsilon (AGPAT5, Q9NUQ2); Phosphatidate cytidylyltransferase 2 (CDS2, O95674); CDP-diacylglycerol--glycerol-3-phosphate 3-phosphatidyltransferase, mitochondrial (PGS1, Q32NB8); Phosphatidylglycerophosphatase and protein-tyrosine phosphatase 1 (PTPMT1, Q8WUK0); Cardiolipin synthase (CRLS1, Q9UJA2); Glycerol-3-phosphate acyltransferase

Genes in the diagram:
GPAM

Metabolites:
Anteisotridecanoyl-CoA; CDP-DG(i-24:0/i-24:0); Coenzyme A; Cytidine monophosphate; Cytidine triphosphate; Dihydroxyacetone phosphate; Glycerol 3-phosphate; Hydrogen Ion; LysoPA(a-13:0/0:0); NAD; NADH; PG(16:0/16:0); Phosphate; Pyrophosphate; Stearoyl-CoA; Water

References:
PMID 16678169, PMID 21173190, PMID 22409430, PMID 18238778, PMID 24549054, PMID 7772607, PMID 14702039, PMID 17974005